One subsystem of SRR9222232.asm1 (Gibbons-Lab/2021_microbiome_course_data), a genome-scale metabolic model of an organism or community that the file does not name: 5 reactions and 10 genes.
The model file names no subsystems; reactions are grouped by the subsystem or pathway that their identifiers have in BiGG, VMH, KEGG or MetaCyc, so a group may be only a fragment of its pathway.

reaction | equation | compartment | EC | gene rule | PMID
Aminoacetone:oxygen oxidoreductase(deaminating)(flavin-containing) | Aminoacetone + H2O + O2 → Hydrogen peroxide + Methylglyoxal + Ammonium | cytosol | 1.4.3.21, 1.4.3.4, 1.4.3.6 | - | -
Aldose reductase (methylglyoxal) | H+ + Methylglyoxal + NADPH → Acetol cytosol + NADP+ | cytosol | 1.1.1.- | k79_105_3 or k79_111_176 or k79_121_17 or k79_57_17 or k79_57_20 or k79_70_102 or k79_93_69 | -
D-Lactaldehyde:NAD+ 1-oxidoreductase | H+ + Methylglyoxal + NADH → D-Lactaldehyde + NAD+ | cytosol | 1.1.1.78, 1.1.1.79 | k79_4_40 or k79_70_102 | -
Lacaldehyde reductase (R-propane-1,2-diol forming) | H+ + D-Lactaldehyde + NADH ⇌ (R)-Propane-1,2-diol + NAD+ | cytosol | 1.1.1.77 | k79_140_67 or k79_70_102 | -
Methylglyoxal synthase | Dihydroxyacetone phosphate → Methylglyoxal + Phosphate | cytosol | 4.2.3.3 | k79_17_67 (can also be spontaneous) | -

Subsystem: Methylglyoxal Metabolism